SRR22360824_bin.17 (ParkinsonLab/Chicken_microbiome): L-lysine biosynthesis VI
Organism: an organism or community that the file does not name
3 reactions and 2 genes.

reaction | equation | compartment | EC | gene rule | PMID
rxn01643_c0: L-Aspartate-4-semialdehyde:NADP+ oxidoreductase (phosphorylating) | Phosphate + NADP + L-Aspartate4-semialdehyde ⇌ H+ + NADPH + 4-Phospho-L-aspartate | cytosol | 1.2.1.11 | k141_129479_8333_7359 | -
rxn02928_c0: 2,3,4,5-Tetrahydrodipicolinate:NAD+ oxidoreductase | H+ + NADH + (2S,4S)-4-Hydroxy-2,3,4,5-tetrahydrodipicolinate → H2O + NAD + tetrahydrodipicolinate | cytosol | 1.17.1.8, 1.3.1.26 | k141_76664_8726_9796 | -
rxn02929_c0: 2,3,4,5-Tetrahydrodipicolinate:NADP+ oxidoreductase | H+ + NADPH + (2S,4S)-4-Hydroxy-2,3,4,5-tetrahydrodipicolinate → H2O + NADP + tetrahydrodipicolinate | cytosol | 1.17.1.8, 1.3.1.26 | k141_76664_8726_9796 | -

Genes: k141_129479_8333_7359, k141_76664_8726_9796